Path2Models BMID000000140234: Phenylalanine, tyrosine and tryptophan biosynthesis
Organism: Variovorax paradoxus (strain S110)
32 reactions and 31 genes.
The model assigns no subsystems; reactions are grouped by the KEGG pathway of their KEGG reaction, so a group may be only a fragment of its pathway. Arrows are two-way because the pipeline did not curate directions.

- H2O + D-glyceraldehyde 3-phosphate + L-tryptophan zwitterion ⇌ L-serine + (1S,2R)-1-C-(indol-3-yl)glycerol 3-phosphate(2-) in the intracellular. L-serine hydro-lyase [adding 1-C-(indol-3-yl)glycerol 3-phosphate; L-tryptophan and glyceraldehyde-3-phosphate-forming] (EC 4.2.1.20), encoded by Vapar_1414 or Vapar_1415. KEGG R02722.
- indole + D-glyceraldehyde 3-phosphate ⇌ (1S,2R)-1-C-(indol-3-yl)glycerol 3-phosphate(2-) in the intracellular. (1S,2R)-1-C-(indol-3-yl)glycerol 3-phosphate D-glyceraldehyde-3-phosphate-lyase (EC 4.1.2.8, 4.2.1.20), encoded by Vapar_1414. KEGG R02340.
- H(+) + 1-(2-carboxylatophenylamino)-1-deoxy-D-ribulose 5-phosphate(3-) ⇌ CO(2) + H2O + (1S,2R)-1-C-(indol-3-yl)glycerol 3-phosphate(2-) in the intracellular. 1-(2-Carboxyphenylamino)-1-deoxy-D-ribulose-5-phosphate carboxy-lyase(cyclizing) (EC 4.1.1.48), encoded by Vapar_0579. KEGG R03508.
- H(+) + prephenate ⇌ CO(2) + H2O + keto-phenylpyruvate in the intracellular. prephenate hydro-lyase (decarboxylating; phenylpyruvate-forming) (EC 1.3.1.12, 4.2.1.51, 4.2.1.91), encoded by Vapar_4767 or Vapar_1617. KEGG R01373.
- H(+) + L-arogenate(1-) ⇌ CO(2) + H2O + L-phenylalanine in the intracellular. L-arogenate hydro-lyase (decarboxylating; L-phenylalanine-forming) (EC 4.2.1.51, 4.2.1.91), encoded by Vapar_4767 or Vapar_1617. KEGG R00691.
- prephenate + NAD(+) ⇌ NADH(2-) + CO(2) + 3-(4-hydroxyphenyl)pyruvate in the intracellular. Prephenate:NAD+ oxidoreductase(decarboxylating) (EC 1.3.1.12, 1.3.1.43, 1.3.1.52), encoded by Vapar_1616. KEGG R01728.
- 2-oxoglutarate + L-tyrosine zwitterion ⇌ 3-(4-hydroxyphenyl)pyruvate + L-glutamate in the intracellular. L-tyrosine:2-oxoglutarate aminotransferase (EC 2.6.1.1, 2.6.1.5, 2.6.1.57, 2.6.1.9), encoded by Vapar_0312 or Vapar_5800 or Vapar_6360 or Vapar_1167 or Vapar_1479 or Vapar_2556 or Vapar_2139. KEGG R00734.
- CO(2) + 3-(4-hydroxyphenyl)pyruvate + NADPH ⇌ NADP(+) + prephenate in the intracellular. Prephenate:NADP+ oxidoreductase(decarboxylating) (EC 1.3.1.13, 1.3.1.43), encoded by Vapar_1616. KEGG R01730.
- H(+) + NADPH + 3-Dehydroshikimate ⇌ NADP(+) + shikimate in the intracellular. Shikimate:NADP+ 3-oxidoreductase (EC 1.1.1.25, 1.1.1.282), encoded by Vapar_0935 or Vapar_3325 or Vapar_3329 or Vapar_5700. KEGG R02413.
- H(+) + 3-phosphoshikimate + ADP ⇌ ATP + shikimate in the intracellular. ATP:shikimate 3-phosphotransferase (EC 2.7.1.71), encoded by Vapar_1145. KEGG R02412.
- 3-Dehydroshikimate + pyrroloquinoline quinol(3-) ⇌ pyrroloquinoline quinone + shikimate in the intracellular. Shikimate:pyrroloquinoline-quinone 3-oxidoreductase (EC 1.1.5.8, 1.1.99.25), encoded by Vapar_0935 or Vapar_3325 or Vapar_3329 or Vapar_5700. KEGG R02415.
- H(+) + NADH(2-) + 3-Dehydroshikimate ⇌ shikimate + NAD(+) in the intracellular. shikimate:NAD+ 3-oxidoreductase (EC 1.1.1.-, 1.1.1.25, 1.1.1.282), encoded by Vapar_0935 or Vapar_3325 or Vapar_3329 or Vapar_5700. KEGG R06847.
- H2O + NAD(+) + L-phenylalanine ⇌ H(+) + NADH(2-) + NH4(+) + keto-phenylpyruvate in the intracellular. L-phenylalanine:NAD+ oxidoreductase (deaminating) (EC 1.4.1.20, 1.4.1.9), encoded by Vapar_0312 or Vapar_1167 or Vapar_1479 or Vapar_2139 or Vapar_2556 or Vapar_5800 or Vapar_6360. KEGG R00688.
- H(+) + anthranilate + H2O + pyruvate ⇌ NH4(+) + chorismate(2-) in the intracellular. chorismate pyruvate-lyase (amino-accepting; anthranilate-forming) (EC 4.1.3.27), encoded by Vapar_0573 or Vapar_0575. KEGG R00985.
- chorismate(2-) + phosphate ⇌ 5-O-(1-carboxylatovinyl)-3-phosphonatoshikimate in the intracellular. 5-O-(1-Carboxyvinyl)-3-phosphoshikimate phosphate-lyase (chorismate-forming) (EC 4.2.3.5), encoded by Vapar_3358. KEGG R01714.
- 3-phosphoshikimate + phosphoenolpyruvate ⇌ 5-O-(1-carboxylatovinyl)-3-phosphonatoshikimate + phosphate in the intracellular. Phosphoenolpyruvate:3-phosphoshikimate 5-O-(1-carboxyvinyl)-transferase (EC 2.5.1.19), encoded by Vapar_1615. KEGG R03460.
- H(+) + anthranilate + pyruvate + L-glutamate ⇌ chorismate(2-) + L-glutamine zwitterion in the intracellular. Chorismate pyruvate-lyase (amino-accepting) (EC 4.1.3.27), encoded by Vapar_0573 or Vapar_0575. KEGG R00986.
- chorismate(2-) ⇌ prephenate in the intracellular. Chorismate pyruvatemutase (EC 5.4.99.5), encoded by Vapar_1617 or Vapar_5910. KEGG R01715.
- oxaloacetate + L-arogenate(1-) ⇌ L-aspartate(1-) + prephenate in the intracellular. L-arogenate:2-oxoglutarate aminotransferase (EC 2.6.1.57, 2.6.1.78), encoded by Vapar_2139. KEGG R01731.
- 2-oxoglutarate + L-arogenate(1-) ⇌ prephenate + L-glutamate in the intracellular. L-arogenate:2-oxoglutarate aminotransferase (EC 2.6.1.79), encoded by Vapar_2139. KEGG R07276.
- 2-oxoglutarate + L-phenylalanine ⇌ keto-phenylpyruvate + L-glutamate in the intracellular. L-Phenylalanine:2-oxoglutarate aminotransferase (EC 2.6.1.1, 2.6.1.24, 2.6.1.42, 2.6.1.5, 2.6.1.57, 2.6.1.58, 2.6.1.60, 2.6.1.7, 2.6.1.9), encoded by Vapar_2139 or Vapar_1167 or Vapar_1479 or Vapar_2556 or Vapar_0312 or Vapar_5800 or Vapar_6360. KEGG R00694.
- H2O + dioxygen + L-phenylalanine ⇌ NH4(+) + keto-phenylpyruvate + hydrogen peroxide in the intracellular. L-Phenylalanine:oxygen oxidoreductase (deaminating) (EC 1.4.3.2), encoded by Vapar_0312 or Vapar_1167 or Vapar_1479 or Vapar_2139 or Vapar_2556 or Vapar_5800 or Vapar_6360. KEGG R00689.
- H(+) + H2O + dioxygen + L-tyrosine zwitterion ⇌ H(+) + NH4(+) + 3-(4-hydroxyphenyl)pyruvate + hydrogen peroxide in the intracellular. L-Tyrosine:oxygen oxidoreductase (deaminating) (EC 1.4.3.2), encoded by Vapar_0312 or Vapar_1167 or Vapar_1479 or Vapar_2139 or Vapar_2556 or Vapar_5800 or Vapar_6360. KEGG R00729.
- pyruvate + L-tyrosine zwitterion ⇌ 3-(4-hydroxyphenyl)pyruvate + L-alanine zwitterion in the intracellular. L-tyrosine:pyruvate aminotransferase (EC 2.6.1.58), encoded by Vapar_0312 or Vapar_1167 or Vapar_1479 or Vapar_2139 or Vapar_2556 or Vapar_5800 or Vapar_6360. KEGG R09254.
- pyruvate + L-phenylalanine ⇌ keto-phenylpyruvate + L-alanine zwitterion in the intracellular. L-phenylalanine:pyruvate aminotransferase (EC 2.6.1.58), encoded by Vapar_0312 or Vapar_1167 or Vapar_1479 or Vapar_2139 or Vapar_2556 or Vapar_5800 or Vapar_6360. KEGG R00692.
- 5,6,7,8-tetrahydrobiopterin + dioxygen + L-phenylalanine ⇌ H2O + D-erythro-7,8-dihydrobiopterin + L-tyrosine zwitterion in the intracellular. L-Phenylalanine,tetrahydrobiopterin:oxygen oxidoreductase (4-hydroxylating) (EC 1.14.16.1), encoded by Vapar_4768. KEGG R01795.
- H2O + L-tryptophan zwitterion ⇌ indole + L-serine in the intracellular. L-serine hydro-lyase (adding indole; L-tryptophan-forming) (EC 4.2.1.122, 4.2.1.20), encoded by Vapar_1415 or Vapar_1414. KEGG R00674.
- H2O + D-erythrose 4-phosphate(2-) + phosphoenolpyruvate ⇌ 7-phospho-2-dehydro-3-deoxy-D-arabino-heptonate + phosphate in the intracellular. Phosphoenolpyruvate:D-erythrose-4-phosphate C-(1-carboxyvinyl)transferase (phosphate hydrolysing, 2-carboxy-2-oxoethyl-forming) (EC 2.5.1.54, 4.1.2.15), encoded by Vapar_0944 or Vapar_1003. KEGG R01826.
- (-)-3-dehydroquinate + phosphate ⇌ 7-phospho-2-dehydro-3-deoxy-D-arabino-heptonate in the intracellular. 2-Dehydro-3-deoxy-D-arabino-heptonate 7-phosphate phosphate-lyase (cyclyzing) (EC 4.2.3.4, 4.6.1.3), encoded by Vapar_1146. KEGG R03083.
- anthranilate + 5-phosphoribosyl diphosphate ⇌ diphosphate(3-) + N-(5-phosphonato-beta-D-ribosyl)anthranilate in the intracellular. N-(5-Phospho-D-ribosyl)anthranilate:pyrophosphate phosphoribosyl-transferase (EC 2.4.2.18), encoded by Vapar_0578. KEGG R01073.
- N-(5-phosphonato-beta-D-ribosyl)anthranilate ⇌ 1-(2-carboxylatophenylamino)-1-deoxy-D-ribulose 5-phosphate(3-) in the intracellular. N-(5-Phospho-beta-D-ribosyl)anthranilate ketol-isomerase (EC 5.3.1.24), encoded by Vapar_1416. KEGG R03509.
- H2O + 3-Dehydroshikimate ⇌ (-)-3-dehydroquinate in the intracellular. 3-Dehydroquinate hydro-lyase (EC 4.2.1.10), encoded by Vapar_1707 or Vapar_5722. KEGG R03084.

Genes: Vapar_1414, Vapar_1415, Vapar_0312, Vapar_5800, Vapar_6360, Vapar_1167, Vapar_1479, Vapar_2556, Vapar_2139, Vapar_4768, Vapar_0944, Vapar_1003, Vapar_3358, Vapar_0579, Vapar_1416, Vapar_0578, Vapar_0573, Vapar_0575, Vapar_1617, Vapar_5910, Vapar_4767, Vapar_1616, Vapar_1615, Vapar_1145, Vapar_0935, Vapar_3325, Vapar_3329, Vapar_5700, Vapar_1707, Vapar_5722, Vapar_1146